One subsystem of AGORA2 Escherichia coli 180050, a genome-scale metabolic model of Escherichia coli 180050, version 2.01: 14 reactions and 20 genes.

reaction | equation | compartment | EC | gene rule | PMID
Erythrose 4-phosphate dehydrogenase | D-Erythrose 4-phosphate + H2O + NAD+ <-> 4-Phospho-D-erythronate + 2 H+ + NADH | cytosol | 1.2.1.72 | 1116103.3.1633.peg or 1116103.3.1634.peg or 1116103.3.2051.peg | -
Erythronate 4-phosphate (4per) dehydrogenase | 4-Phospho-D-erythronate + NAD+ <-> H+ + NADH + 2-Oxo-3-hydroxy-4-phosphobutanoate | cytosol | 1.1.1.290 | 1116103.3.2655_3.peg or 1116103.3.3258_4.peg | -
O-Phospho-4-hydroxy-L-threonine:2-oxoglutarate aminotransferase | L-glutamate + 2-Oxo-3-hydroxy-4-phosphobutanoate <-> 2-Oxoglutarate + O-Phospho-4-hydroxy-L-threonine | cytosol | 2.6.1.52 | 1116103.3.1095.peg | -
4-Hydroxy-L-threonine synthase | H2O + O-Phospho-4-hydroxy-L-threonine -> 4-Hydroxy-L-threonine + phosphate | cytosol | 4.2.3.1 | EC180050_RS24495 or WP_000781113.1 | -
NAD-dependent threonine 4-phosphate dehydrogenase | NAD+ + O-Phospho-4-hydroxy-L-threonine <-> 2-Amino-3-oxo-4-phosphonooxybutyrate + H+ + NADH | cytosol | 1.1.1.262 | 1116103.3.147_6.peg | -
4-hydroxythreonine-4-phosphate dehydrogenase | 2-Amino-3-oxo-4-phosphonooxybutyrate + H+ -> 3-Amino-2-oxopropyl phosphate + CO2 | cytosol | 1.1.1.262 | EC180050_RS00765 | -
pyridoxine 5-phosphate synthase | 3-Amino-2-oxopropyl phosphate + 1-deoxy-D-xylulose 5-phosphate -> 2 H2O + H+ + Pyridoxine 5-phosphate + phosphate | cytosol | 2.6.99.2 | 1116103.3.2884.peg | -
Pyridoxine 5-Phosphate Oxidase | O2 + Pyridoxine 5-phosphate -> Hydrogen peroxide + Pyridoxal 5-phosphate | cytosol | 1.4.3.5 | 1116103.3.1902.peg | -
pyridoxine 5-phosphate oxidase (anaerboic | NAD+ + Pyridoxine 5-phosphate -> H+ + NADH + Pyridoxal 5-phosphate | cytosol | 1.4.3.5 | - | -
4-(phosphonooxy)threonine:NAD oxidoreductase | NAD+ + O-Phospho-4-hydroxy-L-threonine <-> 3-Amino-2-oxopropyl phosphate + CO2 + NADH | cytosol | - | EC180050_RS00765 | -
Pyridoxamine Kinase | ATP + Pyridoxamine -> ADP + H+ + Pyridoxamine 5-phosphate | cytosol | 2.7.1.35 | (WP_000789751.1 or EC180050_RS13880 or EC180050_RS09680) or (EC180050_RS24490 or WP_000241660.1) | -
Pyridoxamine 5-Phosphate Oxidase | H2O + O2 + Pyridoxamine 5-phosphate -> Hydrogen peroxide + Ammonium + Pyridoxal 5-phosphate | cytosol | 1.4.3.5 | EC180050_RS09690 | -
Pyridoxal Kinase | ATP + Pyridoxal -> ADP + H+ + Pyridoxal 5-phosphate | cytosol | 2.7.1.35 | 1116103.3.1900_11.peg or 1116103.3.2734_11.peg | -
Pyridoxine Kinase | ATP + Pyridoxine -> ADP + H+ + Pyridoxine 5-phosphate | cytosol | 2.7.1.35 | (WP_000789751.1 or EC180050_RS13880 or EC180050_RS09680) or (EC180050_RS24490 or WP_000241660.1) | -

Genes: EC180050_RS24495, WP_000781113.1, EC180050_RS00765, 1116103.3.1633.peg, 1116103.3.1634.peg, 1116103.3.2051.peg, 1116103.3.1095.peg, 1116103.3.1902.peg, 1116103.3.2884.peg, 1116103.3.2655_3.peg, 1116103.3.3258_4.peg, 1116103.3.147_6.peg, EC180050_RS09690, WP_000789751.1, EC180050_RS13880, EC180050_RS09680, EC180050_RS24490, WP_000241660.1, 1116103.3.1900_11.peg, 1116103.3.2734_11.peg

Subsystem: Vitamin B6 metabolism